One subsystem of GCA_000156175.1 (dienerlab/2026_strain_course), a genome-scale metabolic model of an organism or community that the file does not name: 3 reactions and 3 genes.

- H2O + L-Glutamine + PRPP → PPi + H+ + L-Glutamate + 5-Phosphoribosylamine in the cytosol. 5-phosphoribosylamine:diphosphate phospho-alpha-D-ribosyltransferase (glutamate-amidating) (EC 2.4.2.14), encoded by GG692710_1_1078.
- ATP + Glycine + 5-Phosphoribosylamine → Phosphate + H+ + ADP + GAR in the cytosol. 5-Phospho-D-ribosylamine:glycine ligase (ADP-forming) (EC 6.3.4.13), encoded by GG692710_1_1086.
- ATP + 5'-Phosphoribosylformylglycinamidine → Phosphate + H+ + ADP + AIR in the cytosol. 2-(Formamido)-N1-(5-phosphoribosyl)acetamidine cyclo-ligase (ADP-forming) (EC 6.3.3.1), encoded by GG692710_1_1077.

Subsystem: 5-aminoimidazole ribonucleotide biosynthesis I